Fatty acid synthesis in Salmonella enterica subsp enterica serovar Agona str 34 H 09
Subsystem of AGORA2 Salmonella enterica subsp enterica serovar Agona str 34 H 09, a genome-scale metabolic model of Salmonella enterica subsp enterica serovar Agona str 34 H 09, version 2.01. It holds 131 reactions and 11 genes.

reaction | equation | compartment | EC | gene rule | PMID
2-methylpropionyl-ACPmalonyl-[acyl-carrier-protein] C-acyltransferase (decarboxylating) | 2-methylpropionyl-ACP,isobutyryl-ACP + H+ + Malonyl-[acyl-carrier protein] => 4-methyl-3-oxo-pentanoyl-ACP + acyl carrier protein + CO2 | cytosol | 2.3.1.41 | SA34_RS20710 and SA34_RS20730 | -
4-methyl-3-oxo-pentanoyl-ACPNADP+ oxidoreductase | 4-methyl-3-oxo-pentanoyl-ACP + H+ + NADPH <=> 4-methyl-3-hydroxy-pentanoyl-ACP + NADP+ | cytosol | 1.1.1.100 | SA34_RS20720 | -
3-methylbutanoyl-ACPmalonyl-[acyl-carrier-protein] C-acyltransferase (decarboxylating) | 3-methylbutanoyl-ACP,isovaleryl-ACP + H+ + Malonyl-[acyl-carrier protein] => 5-methyl-3-oxo-hexanoyl-ACP + acyl carrier protein + CO2 | cytosol | 2.3.1.41 | SA34_RS20730 and SA34_RS20710 | -
5-methyl-3-oxo-hexanoyl-ACPNADP+ oxidoreductase | 5-methyl-3-oxo-hexanoyl-ACP + H+ + NADPH <=> 5-methyl-3-hydroxy-hexanoyl-ACP + NADP+ | cytosol | 1.1.1.100 | SA34_RS20720 | -
5-methyl-3-hydroxy-hexanoyl-ACP hydro-lyase | 5-methyl-3-hydroxy-hexanoyl-ACP => 5-methyl-trans-hex-2-enoyl-ACP + H2O | cytosol | 4.2.1.59 | - | -
5-methyl-trans-hex-2-enoyl-ACPNAD+ oxidoreductase (A-specific) | 5-methyl-trans-hex-2-enoyl-ACP + H+ + NADH => 5-methyl-hexanoyl-ACP + NAD+ | cytosol | 1.3.1.9 | SA34_RS18515 | -
5-methyl-hexanoyl-ACPmalonyl-[acyl-carrier-protein] C-acyltransferase (decarboxylating) | 5-methyl-hexanoyl-ACP + H+ + Malonyl-[acyl-carrier protein] => 7-methyl-3-oxo-octanoyl-ACP + acyl carrier protein + CO2 | cytosol | 2.3.1.41 | SA34_RS20710 and SA34_RS20730 | -
7-methyl-3-oxo-octanoyl-ACPNADP+ oxidoreductase | 7-methyl-3-oxo-octanoyl-ACP + H+ + NADPH <=> 7-methyl-3-hydroxy-octanoyl-ACP + NADP+ | cytosol | 1.1.1.100 | SA34_RS20720 | -
7-methyl-3-hydroxy-octanoyl-ACP hydro-lyase | 7-methyl-3-hydroxy-octanoyl-ACP => 7-methyl-trans-oct-2-enoyl-ACP + H2O | cytosol | 4.2.1.59 | - | -
7-methyl-trans-oct-2-enoyl-ACPNAD+ oxidoreductase (A-specific) | 7-methyl-trans-oct-2-enoyl-ACP + H+ + NADH => 7-methyl-octanoyl-ACP + NAD+ | cytosol | 1.3.1.9 | SA34_RS18515 | -
7-methyl-octanoyl-ACPmalonyl-[acyl-carrier-protein] C-acyltransferase (decarboxylating) | 7-methyl-octanoyl-ACP + H+ + Malonyl-[acyl-carrier protein] => 9-methyl-3-oxo-decanoyl-ACP + acyl carrier protein + CO2 | cytosol | 2.3.1.41 | SA34_RS20730 and SA34_RS20710 | -
9-methyl-3-oxo-decanoyl-ACPNADP+ oxidoreductase | 9-methyl-3-oxo-decanoyl-ACP + H+ + NADPH <=> 9-methyl-3-hydroxy-decanoyl-ACP + NADP+ | cytosol | 1.1.1.100 | SA34_RS20720 | -
9-methyl-3-hydroxy-decanoyl-ACP hydro-lyase | 9-methyl-3-hydroxy-decanoyl-ACP => 9-methyl-trans-dec-2-enoyl-ACP + H2O | cytosol | 4.2.1.59 | - | -
9-methyl-trans-dec-2-enoyl-ACPNAD+ oxidoreductase (A-specific) | 9-methyl-trans-dec-2-enoyl-ACP + H+ + NADH => 9-methyl-decanoyl-ACP + NAD+ | cytosol | 1.3.1.9 | SA34_RS18515 | -
9-methyl-decanoyl-ACPmalonyl-[acyl-carrier-protein] C-acyltransferase (decarboxylating) | 9-methyl-decanoyl-ACP + H+ + Malonyl-[acyl-carrier protein] => 11-methyl-3-oxo-dodecanoyl-ACP + acyl carrier protein + CO2 | cytosol | 2.3.1.41 | SA34_RS20730 and SA34_RS20710 | -
11-methyl-3-oxo-dodecanoyl-ACPNADP+ oxidoreductase | 11-methyl-3-oxo-dodecanoyl-ACP + H+ + NADPH <=> 11-methyl-3-hydroxy-dodecanoyl-ACP + NADP+ | cytosol | 1.1.1.100 | SA34_RS20720 | -
11-methyl-3-hydroxy-dodecanoyl-ACP hydro-lyase | 11-methyl-3-hydroxy-dodecanoyl-ACP => 11-methyl-trans-dodec-2-enoyl-ACP + H2O | cytosol | 4.2.1.59 | - | -
11-methyl-trans-dodec-2-enoyl-ACPNAD+ oxidoreductase (A-specific) | 11-methyl-trans-dodec-2-enoyl-ACP + H+ + NADH => 11-methyl-dodecanoyl-ACP + NAD+ | cytosol | 1.3.1.9 | SA34_RS18515 | -
11-methyl-dodecanoyl-ACPmalonyl-[acyl-carrier-protein] C-acyltransferase (decarboxylating) | 11-methyl-dodecanoyl-ACP + H+ + Malonyl-[acyl-carrier protein] => 13-methyl-3-oxo-tetra-decanoyl-ACP + acyl carrier protein + CO2 | cytosol | 2.3.1.41 | SA34_RS20730 and SA34_RS20710 | -
13-methyl-3-oxo-tetra-decanoyl-ACPNADP+ oxidoreductase | 13-methyl-3-oxo-tetra-decanoyl-ACP + H+ + NADPH <=> 13-methyl-3-hydroxy-tetra-decanoyl-ACP + NADP+ | cytosol | 1.1.1.100 | SA34_RS20720 | -
13-methyl-3-hydroxy-tetra-decanoyl-ACP hydro-lyase | 13-methyl-3-hydroxy-tetra-decanoyl-ACP => 13-methyl-trans-tetra-dec-2-enoyl-ACP + H2O | cytosol | 4.2.1.59 | - | -
13-methyl-trans-tetra-dec-2-enoyl-ACPNAD+ oxidoreductase (A-specific) | 13-methyl-trans-tetra-dec-2-enoyl-ACP + H+ + NADH => 13-methyl-tetra-decanoyl-ACP + NAD+ | cytosol | 1.3.1.9 | SA34_RS18515 | -
13-methyl-tetra-decanoyl-ACPmalonyl-[acyl-carrier-protein] C-acyltransferase (decarboxylating) | 13-methyl-tetra-decanoyl-ACP + H+ + Malonyl-[acyl-carrier protein] => 15-methyl-3-oxo-hexa-decanoyl-ACP + acyl carrier protein + CO2 | cytosol | 2.3.1.41 | SA34_RS20730 and SA34_RS20710 | -
15-methyl-3-oxo-hexa-decanoyl-ACPNADP+ oxidoreductase | 15-methyl-3-oxo-hexa-decanoyl-ACP + H+ + NADPH <=> 15-methyl-3-hydroxy-hexa-decanoyl-ACP + NADP+ | cytosol | 1.1.1.100 | SA34_RS20720 | -
15-methyl-3-hydroxy-hexa-decanoyl-ACP hydro-lyase | 15-methyl-3-hydroxy-hexa-decanoyl-ACP => 15-methyl-trans-hexa-dec-2-enoyl-ACP + H2O | cytosol | 4.2.1.59 | - | -
15-methyl-trans-hexa-dec-2-enoyl-ACPNAD+ oxidoreductase (A-specific) | 15-methyl-trans-hexa-dec-2-enoyl-ACP + H+ + NADH => 15-methyl-hexa-decanoyl-ACP + NAD+ | cytosol | 1.3.1.9 | SA34_RS18515 | -
4-methyl-3-oxo-hexanoyl-ACPmalonyl-[acyl-carrier-protein] C-acyltransferase (decarboxylating) | 2-methylbutanoyl-ACP,2-methylbutyryl-ACP + H+ + Malonyl-[acyl-carrier protein] => 4-methyl-3-oxo-hexanoyl-ACP + acyl carrier protein + CO2 | cytosol | 2.3.1.41 | SA34_RS20730 and SA34_RS20710 | -
4-methyl-3-oxo-hexanoyl-ACPNADP+ oxidoreductase | 4-methyl-3-oxo-hexanoyl-ACP + H+ + NADPH <=> 4-methyl-3-hydroxy-hexanoyl-ACP + NADP+ | cytosol | 1.1.1.100 | SA34_RS20720 | -
4-methyl-3-hydroxy-hexanoyl-ACP hydro-lyase | 4-methyl-3-hydroxy-hexanoyl-ACP => 4-methyl-trans-hex-2-enoyl-ACP + H2O | cytosol | 4.2.1.59 | - | -
4-methyl-trans-hex-2-enoyl-ACPNAD+ oxidoreductase (A-specific) | 4-methyl-trans-hex-2-enoyl-ACP + H+ + NADH => 4-methyl-hexanoyl-ACP + NAD+ | cytosol | 1.3.1.9 | SA34_RS18515 | -
4-methyl-hexanoyl-ACPmalonyl-[acyl-carrier-protein] C-acyltransferase (decarboxylating) | 4-methyl-hexanoyl-ACP + H+ + Malonyl-[acyl-carrier protein] => 6-methyl-3-oxo-octanoyl-ACP + acyl carrier protein + CO2 | cytosol | 2.3.1.41 | SA34_RS20710 and SA34_RS20730 | -
6-methyl-3-oxo-octanoyl-ACPNADP+ oxidoreductase | 6-methyl-3-oxo-octanoyl-ACP + H+ + NADPH <=> 6-methyl-3-hydroxy-octanoyl-ACP + NADP+ | cytosol | 1.1.1.100 | SA34_RS20720 | -
6-methyl-3-hydroxy-octanoyl-ACP hydro-lyase | 6-methyl-3-hydroxy-octanoyl-ACP => 6-methyl-trans-oct-2-enoyl-ACP + H2O | cytosol | 4.2.1.59 | - | -
6-methyl-trans-oct-2-enoyl-ACPNAD+ oxidoreductase (A-specific) | 6-methyl-trans-oct-2-enoyl-ACP + H+ + NADH => 6-methyl-octanoyl-ACP + NAD+ | cytosol | 1.3.1.9 | SA34_RS18515 | -
6-methyl-octanoyl-ACPmalonyl-[acyl-carrier-protein] C-acyltransferase (decarboxylating) | 6-methyl-octanoyl-ACP + H+ + Malonyl-[acyl-carrier protein] => 8-methyl-3-oxo-decanoyl-ACP + acyl carrier protein + CO2 | cytosol | 2.3.1.41 | SA34_RS20710 and SA34_RS20730 | -
8-methyl-3-oxo-decanoyl-ACPNADP+ oxidoreductase | 8-methyl-3-oxo-decanoyl-ACP + H+ + NADPH <=> 8-methyl-3-hydroxy-decanoyl-ACP + NADP+ | cytosol | 1.1.1.100 | SA34_RS20720 | -
8-methyl-3-hydroxy-decanoyl-ACP hydro-lyase | 8-methyl-3-hydroxy-decanoyl-ACP => 8-methyl-trans-dec-2-enoyl-ACP + H2O | cytosol | 4.2.1.59 | - | -
8-methyl-trans-dec-2-enoyl-ACPNAD+ oxidoreductase (A-specific) | 8-methyl-trans-dec-2-enoyl-ACP + H+ + NADH => 8-methyl-decanoyl-ACP + NAD+ | cytosol | 1.3.1.9 | SA34_RS18515 | -
8-methyl-decanoyl-ACPmalonyl-[acyl-carrier-protein] C-acyltransferase (decarboxylating) | 8-methyl-decanoyl-ACP + H+ + Malonyl-[acyl-carrier protein] => 10-methyl-3-oxo-dodecanoyl-ACP + acyl carrier protein + CO2 | cytosol | 2.3.1.41 | SA34_RS20730 and SA34_RS20710 | -
10-methyl-3-oxo-dodecanoyl-ACPNADP+ oxidoreductase | 10-methyl-3-oxo-dodecanoyl-ACP + H+ + NADPH <=> 10-methyl-3-hydroxy-dodecanoyl-ACP + NADP+ | cytosol | 1.1.1.100 | SA34_RS20720 | -
10-methyl-3-hydroxy-dodecanoyl-ACP hydro-lyase | 10-methyl-3-hydroxy-dodecanoyl-ACP => 10-methyl-trans-dodec-2-enoyl-ACP + H2O | cytosol | 4.2.1.59 | - | -
10-methyl-trans-dodec-2-enoyl-ACPNAD+ oxidoreductase (A-specific) | 10-methyl-trans-dodec-2-enoyl-ACP + H+ + NADH => 10-methyl-dodecanoyl-ACP + NAD+ | cytosol | 1.3.1.9 | SA34_RS18515 | -
10-methyl-dodecanoyl-ACPmalonyl-[acyl-carrier-protein] C-acyltransferase (decarboxylating) | 10-methyl-dodecanoyl-ACP + H+ + Malonyl-[acyl-carrier protein] => 12-methyl-3-oxo-tetra-decanoyl-ACP + acyl carrier protein + CO2 | cytosol | 2.3.1.41 | SA34_RS20730 and SA34_RS20710 | -
12-methyl-3-oxo-tetra-decanoyl-ACPNADP+ oxidoreductase | 12-methyl-3-oxo-tetra-decanoyl-ACP + H+ + NADPH <=> 12-methyl-3-hydroxy-tetra-decanoyl-ACP + NADP+ | cytosol | 1.1.1.100 | SA34_RS20720 | -
12-methyl-3-hydroxy-tetra-decanoyl-ACP hydro-lyase | 12-methyl-3-hydroxy-tetra-decanoyl-ACP => 12-methyl-trans-tetra-dec-2-enoyl-ACP + H2O | cytosol | 4.2.1.59 | - | -
12-methyl-trans-tetra-dec-2-enoyl-ACPNAD+ oxidoreductase (A-specific) | 12-methyl-trans-tetra-dec-2-enoyl-ACP + H+ + NADH => 12-methyl-tetra-decanoyl-ACP + NAD+ | cytosol | 1.3.1.9 | SA34_RS18515 | -
12-methyl-tetra-decanoyl-ACPmalonyl-[acyl-carrier-protein] C-acyltransferase (decarboxylating) | 12-methyl-tetra-decanoyl-ACP + H+ + Malonyl-[acyl-carrier protein] => 14-methyl-3-oxo-hexa-decanoyl-ACP + acyl carrier protein + CO2 | cytosol | 2.3.1.41 | SA34_RS20730 and SA34_RS20710 | -
14-methyl-3-oxo-hexa-decanoyl-ACPNADP+ oxidoreductase | 14-methyl-3-oxo-hexa-decanoyl-ACP + H+ + NADPH <=> 14-methyl-3-hydroxy-hexa-decanoyl-ACP + NADP+ | cytosol | 1.1.1.100 | SA34_RS20720 | -
14-methyl-3-hydroxy-hexa-decanoyl-ACP hydro-lyase | 14-methyl-3-hydroxy-hexa-decanoyl-ACP => 14-methyl-trans-hexa-dec-2-enoyl-ACP + H2O | cytosol | 4.2.1.59 | - | -
14-methyl-trans-hexa-dec-2-enoyl-ACPNAD+ oxidoreductase (A-specific) | 14-methyl-trans-hexa-dec-2-enoyl-ACP + H+ + NADH => 14-methyl-hexa-decanoyl-ACP + NAD+ | cytosol | 1.3.1.9 | SA34_RS18515 | -
10-methyl-trans-undec-2-enoyl-ACPNAD+ oxidoreductase (A-specific) | 10-methyl-trans-undec-2-enoyl-ACP + H+ + NADH => 10-methyl-undecanoyl-ACP + NAD+ | cytosol | 1.3.1.9 | SA34_RS18515 | -
10-methyl-undecanoyl-ACPmalonyl-[acyl-carrier-protein] C-acyltransferase (decarboxylating) | 10-methyl-undecanoyl-ACP + H+ + Malonyl-[acyl-carrier protein] => 12-methyl-3-oxo-tridecanoyl-ACP + acyl carrier protein + CO2 | cytosol | 2.3.1.41 | SA34_RS20730 and SA34_RS20710 | -
12-methyl-3-oxo-tridecanoyl-ACPNADP+ oxidoreductase | 12-methyl-3-oxo-tridecanoyl-ACP + H+ + NADPH <=> 12-methyl-3-hydroxy-tridecanoyl-ACP + NADP+ | cytosol | 1.1.1.100 | SA34_RS20720 | -
12-methyl-trans-tridec-2-enoyl-ACPNAD+ oxidoreductase (A-specific) | 12-methyl-trans-tridec-2-enoyl-ACP + H+ + NADH => 12-methyl-tridecanoyl-ACP + NAD+ | cytosol | 1.3.1.9 | SA34_RS18515 | -
12-methyl-tridecanoyl-ACPmalonyl-[acyl-carrier-protein] C-acyltransferase (decarboxylating) | 12-methyl-tridecanoyl-ACP + H+ + Malonyl-[acyl-carrier protein] => 14-methyl-3-oxo-pentadecanoyl-ACP + acyl carrier protein + CO2 | cytosol | 2.3.1.41 | SA34_RS20710 and SA34_RS20730 | -
14-methyl-3-oxo-pentadecanoyl-ACPNADP+ oxidoreductase | 14-methyl-3-oxo-pentadecanoyl-ACP + H+ + NADPH <=> 14-methyl-3-hydroxy-pentadecanoyl-ACP + NADP+ | cytosol | 1.1.1.100 | SA34_RS20720 | -
14-methyl-trans-pentadec-2-enoyl-ACPNAD+ oxidoreductase (A-specific) | 14-methyl-trans-pentadec-2-enoyl-ACP + H+ + NADH => 14-methyl-pentadecanoyl-ACP + NAD+ | cytosol | 1.3.1.9 | SA34_RS18515 | -
4-methyl-trans-pent-2-enoyl-ACPNAD+ oxidoreductase (A-specific) | 4-methyl-trans-pent-2-enoyl-ACP + H+ + NADH => 4-methyl-pentanoyl-ACP + NAD+ | cytosol | 1.3.1.9 | SA34_RS18515 | -
4-methyl-pentanoyl-ACPmalonyl-[acyl-carrier-protein] C-acyltransferase (decarboxylating) | 4-methyl-pentanoyl-ACP + H+ + Malonyl-[acyl-carrier protein] => 6-methyl-3-oxo-heptanoyl-ACP + acyl carrier protein + CO2 | cytosol | 2.3.1.41 | SA34_RS20730 and SA34_RS20710 | -
6-methyl-3-oxo-heptanoyl-ACPNADP+ oxidoreductase | 6-methyl-3-oxo-heptanoyl-ACP + H+ + NADPH <=> 6-methyl-3-hydroxy-heptanoyl-ACP + NADP+ | cytosol | 1.1.1.100 | SA34_RS20720 | -
6-methyl-trans-hept-2-enoyl-ACPNAD+ oxidoreductase (A-specific) | 6-methyl-trans-hept-2-enoyl-ACP + H+ + NADH => 6-methyl-heptanoyl-ACP + NAD+ | cytosol | 1.3.1.9 | SA34_RS18515 | -
6-methyl-heptanoyl-ACPmalonyl-[acyl-carrier-protein] C-acyltransferase (decarboxylating) | 6-methyl-heptanoyl-ACP + H+ + Malonyl-[acyl-carrier protein] => 8-methyl-3-oxo-nonanoyl-ACP + acyl carrier protein + CO2 | cytosol | 2.3.1.41 | SA34_RS20710 and SA34_RS20730 | -
8-methyl-3-oxo-nonanoyl-ACPNADP+ oxidoreductase | 8-methyl-3-oxo-nonanoyl-ACP + H+ + NADPH <=> 8-methyl-3-hydroxy-nonanoyl-ACP + NADP+ | cytosol | 1.1.1.100 | SA34_RS20720 | -
8-methyl-trans-non-2-enoyl-ACPNAD+ oxidoreductase (A-specific) | 8-methyl-trans-non-2-enoyl-ACP + H+ + NADH => 8-methyl-nonanoyl-ACP + NAD+ | cytosol | 1.3.1.9 | SA34_RS18515 | -
8-methyl-nonanoyl-ACPmalonyl-[acyl-carrier-protein] C-acyltransferase (decarboxylating) | 8-methyl-nonanoyl-ACP + H+ + Malonyl-[acyl-carrier protein] => 10-methyl-3-oxo-undecanoyl-ACP + acyl carrier protein + CO2 | cytosol | 2.3.1.41 | SA34_RS20710 and SA34_RS20730 | -
10-methyl-3-oxo-undecanoyl-ACPNADP+ oxidoreductase | 10-methyl-3-oxo-undecanoyl-ACP + H+ + NADPH <=> 10-methyl-3-hydroxy-undecanoyl-ACP + NADP+ | cytosol | 1.1.1.100 | SA34_RS20720 | -
3-hydroxyacyl-CoA dehydratase (3-hydroxyisobutyryl-CoA) | 2-Methylprop-2-enoyl-CoA + H2O => (S)-3-Hydroxyisobutyryl-CoA | cytosol | 4.2.1.17 | SA34_RS07855 or SA34_RS23800 | -
2-Methylprop-2-enoyl-CoA (2-Methylbut-2-enoyl-CoA) | 2-methylcrotonoyl-CoA(4-) + H2O <=> (2S,3S)-3-hydroxy-2-methylbutanoyl-CoA(4-) | cytosol | 4.2.1.17 | SA34_RS07855 or SA34_RS23800 | -
3-hydroxyacyl-CoA dehydrogenase (2-Methylacetoacetyl-CoA) | (2S,3S)-3-hydroxy-2-methylbutanoyl-CoA(4-) + NAD+ <=> 2-methylacetoacetyl-CoA(4-) + H+ + NADH | cytosol | 1.1.1.35 | (unknown gene and (SA34_RS23800 or SA34_RS07855)) or (SA34_RS23800 or SA34_RS07855) | -
Fatty-Acid- Coenzyme A Ligase (Tetradecanoate) | ATP + CoA + tetradecanoate (n-C14:0) => AMP + Diphosphate + Tetradecanoyl-CoA (n-C14:0CoA) | cytosol | 6.2.1.3 | SA34_RS17950 or WP_001532413.1 | -
C160 Fatty Acid Activation | ATP + CoA + Hexadecanoate (n-C16:0) => AMP + Palmitoyl-CoA (n-C16:0CoA) + Diphosphate | cytosol | 6.2.1.3 | WP_001532413.1 or SA34_RS17950 | -
Fatty-Acid- Coenzyme A Ligase (Hexadecenoate) | ATP + CoA + Hexadecenoate (n-C16:1) <=> AMP + Hexadecenoyl-CoA (n-C16:1CoA) + Diphosphate | cytosol | - | WP_001532413.1 or SA34_RS17950 | -
C180 Fatty Acid Activation | ATP + CoA + octadecanoate (n-C18:0) => AMP + Diphosphate + Stearoyl-CoA (n-C18:0CoA) | cytosol | 6.2.1.3 | SA34_RS17950 or WP_001532413.1 | -
C181 Fatty Acid Activation | ATP + CoA + octadecenoate (n-C18:1) => AMP + Octadecenoyl-CoA (n-C18:1CoA) + Diphosphate | cytosol | 6.2.1.3 | WP_001532413.1 or SA34_RS17950 | -
fatty-acid--CoA ligase (ANTEISO15) | ATP + CoA + Fatty acid (Anteiso-C15:0) <=> fa4coa,Anteiso-C15:0 CoA Anteisopentadecanoyl-CoA + AMP + Diphosphate | cytosol | 6.2.1.3 | SA34_RS17950 or WP_001532413.1 | -
fatty-acid--CoA ligase (ANTEISO17) | ATP + CoA + Fatty acid (Anteiso-C17:0) <=> fa12coa,Anteiso-C17:0 CoA Anteisoheptadecanoyl-CoA + AMP + Diphosphate | cytosol | 6.2.1.3 | WP_001532413.1 or SA34_RS17950 | -
fatty-acid--CoA ligase (ISO14) | ATP + CoA + Fatty acid (Iso-C14:0) <=> AMP + fa1coa,Iso-C14:0 CoA Isotetradecanoyl-CoA + Diphosphate | cytosol | 6.2.1.3 | WP_001532413.1 or SA34_RS17950 | -
fatty-acid--CoA ligase (ISO15) | ATP + CoA + Fatty acid (Iso-C15:0) <=> AMP + fa3coa,Iso-C15:0 CoA Isopentadecanoyl-CoA + Diphosphate | cytosol | 6.2.1.3 | SA34_RS17950 or WP_001532413.1 | -
fatty-acid--CoA ligase (ISO16) | ATP + CoA + Fatty acid (iso-C16:0) <=> AMP + fa6coa,Iso-C16:0 CoA Isohexadecanoyl-CoA + Diphosphate | cytosol | 6.2.1.3 | WP_001532413.1 or SA34_RS17950 | -
fatty-acid--CoA ligase (ISO17) | ATP + CoA + Fatty acid (Iso-C17:0) <=> AMP + fa11coa, Iso-C17:0 CoA Isoheptadecanoyl-CoA + Diphosphate | cytosol | 6.2.1.3 | WP_001532413.1 or SA34_RS17950 | -
3-hydroxyacyl-CoA dehydrogenase (acetoacetyl-CoA) | Acetoacetyl-CoA + H+ + NADH <=> (S)-3-hydroxybutanoyl-CoA(4-) + NAD+ | cytosol | 1.1.1.35 | ((SA34_RS23800 or SA34_RS07855) and unknown gene) or (SA34_RS23800 or SA34_RS07855) | -
3-hydroxyacyl-CoA dehydratase (3-hydroxybutanoyl-CoA) | (S)-3-hydroxybutanoyl-CoA(4-) <=> crotonoyl-CoA(4-) + H2O | cytosol | 4.2.1.17 | SA34_RS23800 or SA34_RS07855 | -
3-hydroxyacyl-CoA dehydrogenase (3-oxohexanoyl-CoA) | 3-Oxohexanoyl-CoA + H+ + NADH <=> (S)-3-Hydroxyhexanoyl-CoA + NAD+ | cytosol | 1.1.1.35 | ((SA34_RS23800 or SA34_RS07855) and unknown gene) or (SA34_RS23800 or SA34_RS07855) | -
3-hydroxyacyl-CoA dehydrogenase (3-oxooctanoyl-CoA) | 3-Oxooctanoyl-CoA + H+ + NADH <=> (S)-3-Hydroxyoctanoyl-CoA + NAD+ | cytosol | 1.1.1.35 | ((SA34_RS07855 or SA34_RS23800) and unknown gene) or (SA34_RS07855 or SA34_RS23800) | -
3-hydroxyacyl-CoA dehydratase (3-hydroxyoctanoyl-CoA) | (S)-3-Hydroxyoctanoyl-CoA <=> H2O + trans-Oct-2-enoyl-CoA | cytosol | 4.2.1.17 | SA34_RS07855 or SA34_RS23800 | -
3-hydroxyacyl-CoA dehydrogenase (3-oxodecanoyl-CoA) | 3-Oxodecanoyl-CoA + H+ + NADH <=> (S)-3-Hydroxydecanoyl-CoA + NAD+ | cytosol | 1.1.1.35 | ((SA34_RS23800 or SA34_RS07855) and unknown gene) or (SA34_RS23800 or SA34_RS07855) | -
3-hydroxyacyl-CoA dehydratase (3-hydroxydecanoyl-CoA) | (S)-3-Hydroxydecanoyl-CoA <=> trans-Dec-2-enoyl-CoA + H2O | cytosol | 4.2.1.17 | SA34_RS07855 or SA34_RS23800 | -
3-hydroxyacyl-CoA dehydrogenase (3-oxododecanoyl-CoA) | 3-Oxododecanoyl-CoA + H+ + NADH <=> (S)-3-Hydroxydodecanoyl-CoA + NAD+ | cytosol | 1.1.1.35 | ((SA34_RS23800 or SA34_RS07855) and unknown gene) or (SA34_RS23800 or SA34_RS07855) | -
3-hydroxyacyl-CoA dehydratase (3-hydroxydodecanoyl-CoA) | (S)-3-Hydroxydodecanoyl-CoA <=> trans-Dodec-2-enoyl-CoA + H2O | cytosol | 4.2.1.17 | SA34_RS07855 or SA34_RS23800 | -
3-hydroxyacyl-CoA dehydrogenase (3-oxotetradecanoyl-CoA) | 3-Oxotetradecanoyl-CoA + H+ + NADH <=> (S)-3-Hydroxytetradecanoyl-CoA + NAD+ | cytosol | 1.1.1.35 | (unknown gene and (SA34_RS07855 or SA34_RS23800)) or (SA34_RS23800 or SA34_RS07855) | -
3-hydroxyacyl-CoA dehydratase (3-hydroxytetradecanoyl-CoA) | (S)-3-Hydroxytetradecanoyl-CoA <=> H2O + trans-Tetradec-2-enoyl-CoA | cytosol | 4.2.1.17 | SA34_RS07855 or SA34_RS23800 | -
3-hydroxyacyl-CoA dehydrogenase (3-oxohexadecanoyl-CoA) | 3-oxopalmitoyl-CoA(4-) + H+ + NADH <=> (S)-3-Hydroxyhexadecanoyl-CoA + NAD+ | cytosol | 1.1.1.35 | ((SA34_RS23800 or SA34_RS07855) and unknown gene) or (SA34_RS07855 or SA34_RS23800) | -
3-hydroxyacyl-CoA dehydratase (3-hydroxyhexadecanoyl-CoA) | (S)-3-Hydroxyhexadecanoyl-CoA <=> H2O + trans-Hexadec-2-enoyl-CoA | cytosol | 4.2.1.17 | SA34_RS07855 or SA34_RS23800 | -
3-hydroxyadipyl-CoA dehydrogenase (NADH) | (3S)-3-Hydroxyadipyl-CoA + NAD+ => H+ + NADH + 3-Oxoadipyl-CoA | cytosol | 1.1.1.35 | ((SA34_RS07855 or SA34_RS23800) and unknown gene) or (SA34_RS23800 or SA34_RS07855) | -
beta-ketoacyl-ACP synthase | Acetyl-ACP + H+ + Malonyl-[acyl-carrier protein] => acyl carrier protein + Acetoacetyl-ACP + CO2 | cytosol | 2.3.1.41 | (SA34_RS20730 and SA34_RS20710) or SA34_RS07805 | -
3-oxoacyl-[acyl-carrier-protein] reductase (n-C4:0) | Acetoacetyl-ACP + H+ + NADPH <=> (3R)-3-Hydroxyacyl-[acyl-carrier protein] + NADP+ | cytosol | 1.1.1.100 | SA34_RS20720 | -
3-hydroxyacyl-[acyl-carrier-protein] dehydratase (n-C4:0) | (3R)-3-Hydroxyacyl-[acyl-carrier protein] => But-2-enoyl-[acyl-carrier protein] + H2O | cytosol | 4.2.1.59 | - | -
enoyl-[acyl-carrier-protein] reductase (NADH) (n-C4:0) | But-2-enoyl-[acyl-carrier protein] + H+ + NADH => Butyryl-ACP (n-C4:0ACP) + NAD+ | cytosol | 1.3.1.9 | SA34_RS18515 | -
3-oxoacyl-[acyl-carrier-protein] synthase (n-C6:0) | Butyryl-ACP (n-C4:0ACP) + H+ + Malonyl-[acyl-carrier protein] => 3-Oxohexanoyl-[acyl-carrier protein] + acyl carrier protein + CO2 | cytosol | 2.3.1.41 | (SA34_RS20710 and SA34_RS20730) or SA34_RS07805 | -
3-oxoacyl-[acyl-carrier-protein] reductase (n-C6:0) | 3-Oxohexanoyl-[acyl-carrier protein] + H+ + NADPH <=> (R)-3-Hydroxyhexanoyl-[acyl-carrier protein] + NADP+ | cytosol | 1.1.1.100 | SA34_RS20720 | -
3-hydroxyacyl-[acyl-carrier-protein] dehydratase (n-C6:0) | (R)-3-Hydroxyhexanoyl-[acyl-carrier protein] => H2O + trans-Hex-2-enoyl-[acyl-carrier protein] | cytosol | 4.2.1.59 | - | -
enoyl-[acyl-carrier-protein] reductase (NADH) (n-C6:0) | H+ + NADH + trans-Hex-2-enoyl-[acyl-carrier protein] => Hexanoyl-ACP (n-C6:0ACP) + NAD+ | cytosol | 1.3.1.9 | SA34_RS18515 | -
3-oxoacyl-[acyl-carrier-protein] synthase (n-C8:0) | H+ + Hexanoyl-ACP (n-C6:0ACP) + Malonyl-[acyl-carrier protein] => 3-Oxooctanoyl-[acyl-carrier protein] + acyl carrier protein + CO2 | cytosol | 2.3.1.41 | (SA34_RS20710 and SA34_RS20730) or SA34_RS07805 | -
3-oxoacyl-[acyl-carrier-protein] reductase (n-C8:0) | 3-Oxooctanoyl-[acyl-carrier protein] + H+ + NADPH <=> (R)-3-Hydroxyoctanoyl-[acyl-carrier protein] + NADP+ | cytosol | 1.1.1.100 | SA34_RS20720 | -
3-hydroxyacyl-[acyl-carrier-protein] dehydratase (n-C8:0) | (R)-3-Hydroxyoctanoyl-[acyl-carrier protein] => H2O + trans-Oct-2-enoyl-[acyl-carrier protein] | cytosol | 4.2.1.59 | - | -
enoyl-[acyl-carrier-protein] reductase (NADH) (n-C8:0) | H+ + NADH + trans-Oct-2-enoyl-[acyl-carrier protein] => NAD+ + Octanoyl-ACP (n-C8:0ACP) | cytosol | 1.3.1.9 | SA34_RS18515 | -
3-oxoacyl-[acyl-carrier-protein] synthase (n-C10:0) | H+ + Malonyl-[acyl-carrier protein] + Octanoyl-ACP (n-C8:0ACP) => 3-Oxodecanoyl-[acyl-carrier protein] + acyl carrier protein + CO2 | cytosol | 2.3.1.41 | (SA34_RS20730 and SA34_RS20710) or SA34_RS07805 | -
3-oxoacyl-[acyl-carrier-protein] reductase (n-C10:0) | 3-Oxodecanoyl-[acyl-carrier protein] + H+ + NADPH <=> (R)-3-Hydroxydecanoyl-[acyl-carrier protein] + NADP+ | cytosol | 1.1.1.100 | SA34_RS20720 | -
3-hydroxyacyl-[acyl-carrier-protein] dehydratase (n-C10:0) | (R)-3-Hydroxydecanoyl-[acyl-carrier protein] => H2O + trans-Dec-2-enoyl-[acyl-carrier protein] | cytosol | 4.2.1.59 | - | -
enoyl-[acyl-carrier-protein] reductase (NADH) (n-C10:0) | H+ + NADH + trans-Dec-2-enoyl-[acyl-carrier protein] => Decanoyl-ACP (n-C10:0ACP) + NAD+ | cytosol | 1.3.1.9 | SA34_RS18515 | -
3-oxoacyl-[acyl-carrier-protein] synthase (n-C12:0) | Decanoyl-ACP (n-C10:0ACP) + H+ + Malonyl-[acyl-carrier protein] => 3-Oxododecanoyl-[acyl-carrier protein] + acyl carrier protein + CO2 | cytosol | 2.3.1.41 | (SA34_RS20730 and SA34_RS20710) or SA34_RS07805 | -
3-oxoacyl-[acyl-carrier-protein] reductase (n-C12:0) | 3-Oxododecanoyl-[acyl-carrier protein] + H+ + NADPH <=> (R)-3-Hydroxydodecanoyl-[acyl-carrier protein] + NADP+ | cytosol | 1.1.1.100 | SA34_RS20720 | -
3-hydroxyacyl-[acyl-carrier-protein] dehydratase (n-C12:0) | (R)-3-Hydroxydodecanoyl-[acyl-carrier protein] => H2O + trans-Dodec-2-enoyl-[acyl-carrier protein] | cytosol | 4.2.1.59 | - | -
enoyl-[acyl-carrier-protein] reductase (NADH) (n-C12:0) | H+ + NADH + trans-Dodec-2-enoyl-[acyl-carrier protein] => Dodecanoyl-ACP (n-C12:0ACP) + NAD+ | cytosol | 1.3.1.9 | SA34_RS18515 | -
3-oxoacyl-[acyl-carrier-protein] synthase (n-C14:0) | Dodecanoyl-ACP (n-C12:0ACP) + H+ + Malonyl-[acyl-carrier protein] => 3-Oxotetradecanoyl-[acyl-carrier protein] + acyl carrier protein + CO2 | cytosol | 2.3.1.41 | (SA34_RS20730 and SA34_RS20710) or SA34_RS07805 | -
3-oxoacyl-[acyl-carrier-protein] reductase (n-C14:0) | 3-Oxotetradecanoyl-[acyl-carrier protein] + H+ + NADPH <=> (R)-3-Hydroxytetradecanoyl-[acyl-carrier protein] + NADP+ | cytosol | 1.1.1.100 | SA34_RS20720 | -
3-hydroxyacyl-[acyl-carrier-protein] dehydratase (n-C14:0) | (R)-3-Hydroxytetradecanoyl-[acyl-carrier protein] => H2O + trans-Tetradec-2-enoyl-[acyl-carrier protein] | cytosol | 4.2.1.59 | - | -
enoyl-[acyl-carrier-protein] reductase (NADH) (n-C14:0) | H+ + NADH + trans-Tetradec-2-enoyl-[acyl-carrier protein] => Myristoyl-ACP (n-C14:0ACP) + NAD+ | cytosol | 1.3.1.9 | SA34_RS18515 | -
3-oxoacyl-[acyl-carrier-protein] synthase (n-C16:0) | H+ + Malonyl-[acyl-carrier protein] + Myristoyl-ACP (n-C14:0ACP) => 3-Oxohexadecanoyl-[acyl-carrier protein] + acyl carrier protein + CO2 | cytosol | 2.3.1.41 | (SA34_RS20710 and SA34_RS20730) or SA34_RS07805 | -
3-oxoacyl-[acyl-carrier-protein] reductase (n-C16:0) | 3-Oxohexadecanoyl-[acyl-carrier protein] + H+ + NADPH <=> R-3-hydroxypalmitoyl-[acyl-carrier protein] + NADP+ | cytosol | 1.1.1.100 | SA34_RS20720 | -
3-hydroxyacyl-[acyl-carrier-protein] dehydratase (n-C16:0) | R-3-hydroxypalmitoyl-[acyl-carrier protein] => H2O + trans-Hexadec-2-enoyl-[acyl-carrier protein] | cytosol | 4.2.1.59 | - | -
enoyl-[acyl-carrier-protein] reductase (NADH) (n-C16:0) | H+ + NADH + trans-Hexadec-2-enoyl-[acyl-carrier protein] => NAD+ + Palmitoyl-ACP (n-C16:0ACP) | cytosol | 1.3.1.9 | SA34_RS18515 | -
3-oxoacyl-[acyl-carrier-protein] synthase (n-C18:0) | H+ + Malonyl-[acyl-carrier protein] + Palmitoyl-ACP (n-C16:0ACP) => 3-Oxooctadecanoyl-[acyl-carrier protein] + acyl carrier protein + CO2 | cytosol | 2.3.1.41 | SA34_RS20710 and SA34_RS20730 | -
3-oxoacyl-[acyl-carrier-protein] reductase (n-C18:0) | 3-Oxooctadecanoyl-[acyl-carrier protein] + H+ + NADPH <=> (R)-3-Hydroxyoctadecanoyl-[acyl-carrier protein] + NADP+ | cytosol | 1.1.1.100 | SA34_RS20720 | -
3-hydroxyacyl-[acyl-carrier-protein] dehydratase (n-C18:0) | (R)-3-Hydroxyoctadecanoyl-[acyl-carrier protein] => H2O + trans-octadec-2-enoyl-[acyl-carrier protein] | cytosol | 4.2.1.59 | - | -
enoyl-[acyl-carrier-protein] reductase (NADH) (n-C18:0) | H+ + NADH + trans-octadec-2-enoyl-[acyl-carrier protein] => NAD+ + Octadecanoyl-ACP (n-C18:0ACP) | cytosol | 1.3.1.9 | SA34_RS18515 | -
Palmitoyl Coenzyme A Hydrolase | docosanoylcoa + H2O <=> CoA + Behenic acid + H+ | cytosol | - | WP_000425488.1 or SA34_RS26480 | -
Palmitoyl Coenzyme A Hydrolase | H2O + tetracosanoyl-CoA (n-C24:0CoA) <=> CoA + H+ + lignocerate | cytosol | 3.1.2.2 | WP_000425488.1 or SA34_RS26480 | -
RE3237 | H2O + nervonyl coenzyme A <=> CoA + H+ + nervonate | cytosol | - | SA34_RS26480 or WP_000425488.1 | -
RE3238 | 11-cis-eicosenoyl-CoA + H2O <=> Eicosenoic acid + CoA + H+ | cytosol | - | WP_000425488.1 or SA34_RS26480 | -
RE3239 | cis-13-docosenoyl-CoA + H2O <=> CoA + docosenoic acid (C22:1) + H+ | cytosol | - | WP_000425488.1 or SA34_RS26480 | -

Genes: SA34_RS20720, SA34_RS20730, SA34_RS20710, SA34_RS07805, SA34_RS18515, SA34_RS23800, SA34_RS07855, SA34_RS17950, WP_001532413.1, WP_000425488.1, SA34_RS26480